output_orthofinder_from_LF82 (PaulineGHG/aucomana): chorismate biosynthesis from 3-dehydroquinate
Organism: an organism or community that the file does not name
5 reactions and 7 genes.

- 3-dehydroquinate ⇌ 3-dehydroshikimate + H2O in the cytosol. 3-dehydroquinate dehydratase, encoded by SF1723.
- H+ + 3-dehydroshikimate + NADPH → shikimate + NADP+ in the cytosol. Quinate/shikimate dehydrogenase, encoded by (SF3313) or (SF1722).
- shikimate + ATP → H+ + shikimate 3-phosphate + ADP in the cytosol. Shikimate kinase 1, encoded by (SF3408) or (SF0324).
- shikimate 3-phosphate + phosphoenolpyruvate ⇌ 5-enolpyruvoyl-shikimate 3-phosphate + phosphate in the cytosol. 3-phosphoshikimate 1-carboxyvinyltransferase, encoded by SF0903.
- 5-enolpyruvoyl-shikimate 3-phosphate → chorismate + phosphate in the cytosol. chorismate synthase, encoded by SF2405.

Genes: SF0903, SF1723, SF2405, SF3313, SF1722, SF3408, SF0324